One subsystem of AGORA2 Escherichia coli KTE21, a genome-scale metabolic model of Escherichia coli KTE21, version 2.01: 6 reactions and 2 genes.

1. 7-alpha-hydroxysteroid dehydrogenase
   Cholate + NAD+ <-> 3alpha,12alpha-Dihydroxy-7-oxo-5beta-cholanate + H+ + NADH  (cytosol)

2. 7-alpha hydroxysteroid dehydrogenase, NAD+ dependent, cholate specific, periplasmatic
   Cholate [periplasm] + NAD+ [cytosol] <-> 3alpha,12alpha-Dihydroxy-7-oxo-5beta-cholanate [periplasm] + H+ [cytosol] + NADH [cytosol]

3. 7-alpha hydroxysteroid dehydrogenase, NAD+ dependent, chenodeoxycholate specific, periplasmatic
   chenodeoxycholate [periplasm] + NAD+ [cytosol] <-> 7-Dehydrochenodeoxycholate [periplasm] + H+ [cytosol] + NADH [cytosol]

4. Glycodeoxycholate hydrolysis by bile salt hydrolase (EC 3.5.1.24), periplasmatic
   Glycodeoxycholic Acid + H2O -> deoxycholic acid + Glycine + H+  (periplasm)

5. rxn03289
   3alpha,7alpha,12alpha,24-Tetrahydroxy-5beta-cholestanoyl-CoA + NAD+ <-> 3alpha,7alpha,12alpha-trihydroxy-24-oxo-5beta-cholestan-26-oyl-CoA(4-) + H+ + NADH  (cytosol)
   Genes: WE9_RS11490 or WE9_RS19555

6. Taurodeoxycholate hydrolysis by bile salt hydrolase (EC 3.5.1.24), periplasmatic
   H2O + Taurodeoxycholic acid -> deoxycholic acid + Taurine  (periplasm)

Genes: WE9_RS11490, WE9_RS19555

Subsystem: Bile acid metabolism